Biosynthesis of type II polyketide products in Geobacillus sp. (strain C56-T3)
Subsystem of Path2Models BMID000000141123, a genome-scale metabolic model of Geobacillus sp. (strain C56-T3). It holds 1 reaction and 1 gene.
The model assigns no subsystems; reactions are grouped by the KEGG pathway of their KEGG reaction, so a group may be only a fragment of its pathway. Arrows are two-way because the pipeline did not curate directions.

reaction | equation | compartment | EC | gene rule | PMID
MNXR55427_i: FMNH2:NAD+ oxidoreductase | 2 H(+) + NADH(2-) + flavin mononucleotide <-> FMNH2 + NAD(+) | intracellular | 1.5.1.-, 1.5.1.29, 1.5.1.39, 1.5.1.41, 1.5.1.42 | MetaCyc_GI2V_1241_MONOMER | -